KBase model GCF_001025155.1: Histidine metabolism
Organism: Bifidobacterium angulatum DSM 20098 = JCM 7096
10 reactions and 9 genes.
The model file names no subsystems; reactions are grouped by the subsystem or pathway that their identifiers have in BiGG, VMH, KEGG or MetaCyc, so a group may be only a fragment of its pathway.

1. 5-Amino-2-oxopentanoate:2-oxoglutarate aminotransferase, EC 2.6.1.9
   2-Oxoglutarate + L-histidinol-phosphate ⇌ L-Glutamate + imidazole acetol-phosphate  (cytosol)
   Genes: BBAG_RS02540
   KEGG R03243

2. 1-(5-phospho-D-ribosyl)-ATP:diphosphate phospho-alpha-D-ribosyl-transferase, EC 2.4.2.17
   ATP + PRPP → PPi + H+ + Phosphoribosyl-ATP  (cytosol)
   Genes: hisG [BBAG_RS04240]
   KEGG R01071

3. Phosphoribosyl-ATP pyrophosphohydrolase, EC 3.6.1.31
   H2O + Phosphoribosyl-ATP → PPi + 2 H+ + Phosphoribosyl-AMP  (cytosol)
   Genes: BBAG_RS04245 and hisI [BBAG_RS04275]
   KEGG R04035

4. 1-(5-phospho-D-ribosyl)-AMP 1,6-hydrolase, EC 3.5.4.19
   H2O + Phosphoribosyl-AMP ⇌ phosphoribosylformiminoaicar-phosphate  (cytosol)
   Genes: BBAG_RS04245 and hisI [BBAG_RS04275]
   KEGG R04037

5. N-(5'-Phospho-D-ribosylformimino)-5-amino-1- (5''-phospho-D-ribosyl)-4-imidazolecarboxamide ketol-isomerase, EC 5.3.1.16
   H+ + phosphoribosylformiminoaicar-phosphate ⇌ phosphoribulosylformimino-AICAR-phosphate  (cytosol)
   Genes: priA [BBAG_RS02560]
   KEGG R04640

6. Imidazole-glycerol-3-phosphate synthase, EC 2.4.2.-, 4.1.3.-, 4.3.2.10
   L-Glutamine + phosphoribulosylformimino-AICAR-phosphate → L-Glutamate + 2 H+ + D-erythro-imidazol-glycerol-phosphate + AICAR  (cytosol)
   Genes: hisH [BBAG_RS02555] and hisF [BBAG_RS04280]
   KEGG R04558

7. D-erythro-1-(Imidazol-4-yl)glycerol 3-phosphate hydro-lyase, EC 4.2.1.19
   D-erythro-imidazol-glycerol-phosphate → H2O + imidazole acetol-phosphate  (cytosol)
   Genes: hisB [BBAG_RS02545]
   KEGG R03457

8. L-Histidinol-phosphate phosphohydrolase, EC 3.1.3.15
   H2O + L-histidinol-phosphate → Phosphate + L-Histidinol  (cytosol)
   KEGG R03013

9. L-Histidinol:NAD+ oxidoreductase, EC 1.1.1.23
   NAD + L-Histidinol ⇌ NADH + H+ + L-Histidinal  (cytosol)
   Genes: hisD [BBAG_RS02535]
   KEGG R03012

10. L-Histidinal:NAD+ oxidoreductase, EC 1.1.1.23
   H2O + NAD + L-Histidinal → NADH + 2 H+ + L-Histidine  (cytosol)
   Genes: hisD [BBAG_RS02535]
   KEGG R01163

Genes: BBAG_RS02540, hisG, hisD, BBAG_RS04245, hisI, priA, hisH, hisF, hisB